Carbon metabolism - Fructilactobacillus vespulae
KEGG pathway fvs01200
Organism: Fructilactobacillus vespulae (Prokaryotes > Bacteria > Bacilli > Fructilactobacillus)
The steps and any description are KEGG's general ones. This genome's genes are matched to them by orthology.
Only part of this genome's gene assignments is listed here.
Class: Pathway map

Carbon metabolism is the most basic aspect of life. This map presents an overall view of central carbon metabolism, where the number of carbons is shown for each compound denoted by a circle, excluding a cofactor (CoA, CoM, THF, or THMPT) that is replaced by an asterisk. The map contains carbon utilization pathways of glycolysis (map00010), pentose phosphate pathway (map00030), and citrate cycle (map00020), and six known carbon fixation pathways (map00710 and map00720) as well as some pathways of methane metabolism (map00680). The six carbon fixation pathways are: (1) reductive pentose phosphate cycle (Calvin cycle) in plants and cyanobacteria that perform oxygenic photosynthesis, (2) reductive citrate cycle in photosynthetic green sulfur bacteria and some chemolithoautotrophs, (3) 3-hydroxypropionate bi-cycle in photosynthetic green nonsulfur bacteria, two variants of 4-hydroxybutyrate pathways in Crenarchaeota called (4) hydroxypropionate-hydroxybutyrate cycle and (5) dicarboxylate-hydroxybutyrate cycle, and (6) reductive acetyl-CoA pathway in methanogenic bacteria.

Glycolysis, core module involving three-carbon compounds (module M00002, complete in this genome)
1) Glycerone phosphate <=> D-Glyceraldehyde 3-phosphate. D-Glyceraldehyde 3-phosphate <=> Glycerone phosphate (R01015, EC 5.3.1.1). Catalysed by triosephosphate isomerase (TIM): tpiA (R4B61_06895).
2) D-Glyceraldehyde 3-phosphate <=> 3-Phospho-D-glyceroyl phosphate. D-Glyceraldehyde 3-phosphate + Orthophosphate + NAD+ <=> 3-Phospho-D-glyceroyl phosphate + NADH + H+ (R01061, EC 1.2.1.12). Catalysed by glyceraldehyde 3-phosphate dehydrogenase (phosphorylating): gap (R4B61_06905).
3) 3-Phospho-D-glyceroyl phosphate <=> 3-Phospho-D-glycerate. Reaction R01512.
4) 3-Phospho-D-glycerate <=> 2-Phospho-D-glycerate. Reaction R01518.
5) 2-Phospho-D-glycerate <=> Phosphoenolpyruvate. 2-Phospho-D-glycerate <=> Phosphoenolpyruvate + H2O (R00658, EC 4.2.1.11). Catalysed by enolase 1/2/3: eno (R4B61_06890).
6) Phosphoenolpyruvate => Pyruvate. ATP + Pyruvate <=> ADP + Phosphoenolpyruvate (R00200, EC 2.7.1.40). Catalysed by pyruvate kinase: pyk (R4B61_05945).

Pentose phosphate pathway, archaea, fructose-6P => ribose-5P (module M00580, complete in this genome)
1) D-Fructose 6-phosphate <=> D-arabino-Hex-3-ulose 6-phosphate. D-arabino-Hex-3-ulose 6-phosphate <=> D-Fructose 6-phosphate (R05339, EC 5.3.1.27). Catalysed by 6-phospho-3-hexuloisomerase: hxlB (R4B61_01865).
2) D-arabino-Hex-3-ulose 6-phosphate <=> D-Ribulose 5-phosphate. D-Ribulose 5-phosphate + Formaldehyde <=> D-arabino-Hex-3-ulose 6-phosphate (R05338, EC 4.1.2.43). Catalysed by 3-hexulose-6-phosphate synthase: hxlA (R4B61_01870).
3) D-Ribulose 5-phosphate <=> D-Ribose 5-phosphate. D-Ribose 5-phosphate <=> D-Ribulose 5-phosphate (R01056, EC 5.3.1.6). Catalysed by ribose 5-phosphate isomerase A: rpiA (R4B61_07360).

Pentose phosphate pathway (Pentose phosphate cycle) (module M00004, partly present)
1) beta-D-Glucose 6-phosphate => D-Glucono-1,5-lactone 6-phosphate. beta-D-Glucose 6-phosphate + NADP+ <=> D-Glucono-1,5-lactone 6-phosphate + NADPH + H+ (R02736, EC 1.1.1.363, 1.1.1.49). Catalysed by glucose-6-phosphate 1-dehydrogenase: zwf (R4B61_01960). Alternatively: beta-D-Glucose 6-phosphate + NAD+ <=> D-Glucono-1,5-lactone 6-phosphate + NADH + H+ (R10907, EC 1.1.1.363). Catalysed by glucose-6-phosphate 1-dehydrogenase: zwf.
2) D-Glucono-1,5-lactone 6-phosphate => 6-Phospho-D-gluconate. Reaction R02035.
3) 6-Phospho-D-gluconate => D-Ribulose 5-phosphate. 6-Phospho-D-gluconate + NADP+ <=> D-Ribulose 5-phosphate + CO2 + NADPH + H+ (R01528, EC 1.1.1.44). Catalysed by 6-phosphogluconate dehydrogenase: gndA (R4B61_01965). Alternatively: 6-Phospho-D-gluconate + NAD+ <=> D-Ribulose 5-phosphate + CO2 + NADH + H+ (R10221, EC 1.1.1.343). Catalysed by 6-phosphogluconate dehydrogenase: gndA.
4) D-Ribulose 5-phosphate <=> D-Xylulose 5-phosphate (R01529, EC 5.1.3.1). Catalysed by ribulose-phosphate 3-epimerase: rpe (R4B61_05510).
5) From the product of step 3: D-Ribulose 5-phosphate <=> D-Ribose 5-phosphate. Reaction R01056 (rpiA), as in step 3 of module M00580.
6) D-Ribose 5-phosphate + D-Xylulose 5-phosphate <=> Sedoheptulose 7-phosphate + D-Glyceraldehyde 3-phosphate. Reaction R01641.
7) Sedoheptulose 7-phosphate + D-Glyceraldehyde 3-phosphate <=> D-Erythrose 4-phosphate + D-Fructose 6-phosphate. Reaction R08575.
8) D-Erythrose 4-phosphate + D-Xylulose 5-phosphate <=> D-Fructose 6-phosphate + D-Glyceraldehyde 3-phosphate. Reaction R01067.
9) D-Fructose 6-phosphate <=> alpha-D-Glucose 6-phosphate. Reaction R13199.
10) alpha-D-Glucose 6-phosphate => beta-D-Glucose 6-phosphate. Reaction R02739.

Further reactions
- Glycine => L-Serine. 5,10-Methylenetetrahydrofolate + Glycine + H2O <=> Tetrahydrofolate + L-Serine (R00945, EC 2.1.2.1). Catalysed by glycine hydroxymethyltransferase: glyA (R4B61_03445), glyA (R4B61_06410).
- Acetyl phosphate <=> Acetyl-CoA. Acetyl-CoA + Orthophosphate <=> CoA + Acetyl phosphate (R00230, EC 2.3.1.8). Catalysed by phosphate acetyltransferase: pta (R4B61_06865).
- D-Gluconic acid => 6-Phospho-D-gluconate. ATP + D-Gluconic acid <=> ADP + 6-Phospho-D-gluconate (R01737, EC 2.7.1.12). Catalysed by gluconokinase: gntK (R4B61_04035).
- Links beta-D-Glucose and D-Glucono-1,5-lactone. beta-D-Glucose + NAD+ <=> D-Glucono-1,5-lactone + NADH + H+ (R01520, EC 1.1.1.47). Catalysed by glucose 1-dehydrogenase: R4B61_02865.
- Links beta-D-Glucose and D-Glucono-1,5-lactone. beta-D-Glucose + NADP+ <=> D-Glucono-1,5-lactone + NADPH + H+ (R01521, EC 1.1.1.47). Catalysed by glucose 1-dehydrogenase: R4B61_02865.

Modules complete in this genome
- Glycolysis, core module involving three-carbon compounds (M00002)
- Phosphate acetyltransferase-acetate kinase pathway, acetyl-CoA => acetate (M00579)
- Pentose phosphate pathway, archaea, fructose-6P => ribose-5P (M00580)
